352_03182016 (cdanielmachado/kefir_paper): Murein Recycling
Organism: an organism or community that the file does not name
8 reactions and 3 genes.
The model file names no subsystems; reactions are grouped by the subsystem or pathway that their identifiers have in BiGG, VMH, KEGG or MetaCyc, so a group may be only a fragment of its pathway.

- Two linked disacharide tetrapeptide murein units (uncrosslinked, middle of chain) → 2 N-Acetyl-D-glucosamine(anhydrous)N-Acetylmuramyl-tetrapeptide in the periplasm. Murein lytic transglycosylase (murein4p4p) (periplasm), no gene assigned.
- N-Acetyl-D-glucosamine(anhydrous)N-Acetylmuramyl-tetrapeptide + H2O → L-alanine-D-glutamate-meso-2,6-diaminoheptanedioate-D-alanine + N-Acetyl-D-glucosamine(anhydrous)N-Acetylmuramic acid in the periplasm. N-Acetyl-D-glucosamine(anhydrous)N-Acetylmuramyl-tetrapeptide amidase (periplasm), no gene assigned.
- L-alanine-D-glutamate-meso-2,6-diaminoheptanedioate-D-alanine + H2O → L-alanine-D-glutamate-meso-2,6-diaminoheptanedioate + D-Alanine in the periplasm. Tetrapeptide L,D-carboxypeptidase (periplasm), no gene assigned.
- L-alanine-D-glutamate-meso-2,6-diaminoheptanedioate [periplasm] + ATP [cytosol] + H2O [cytosol] → L-alanine-D-glutamate-meso-2,6-diaminoheptanedioate [cytosol] + ADP [cytosol] + H+ [cytosol] + Phosphate [cytosol]. Tripeptide (LalaDgluMdap) transport via ABC system (periplasm), encoded by PROKKA_01939 or PROKKA_01942.
- L-alanine-D-glutamate-meso-2,6-diaminoheptanedioate + ATP + UDP-N-acetylmuramate → ADP + H+ + Phosphate + UDP-N-acetylmuramoyl-L-alanyl-D-gamma-glutamyl-meso-2,6-diaminopimelate in the cytosol. UDP-N-acetylmuramate:L-alanyl-gamma-D-glutamyl-meso-diaminopimelate ligase, no gene assigned.
- L-alanine-D-glutamate-meso-2,6-diaminoheptanedioate-D-alanine [periplasm] + ATP [cytosol] + H2O [cytosol] → L-alanine-D-glutamate-meso-2,6-diaminoheptanedioate-D-alanine [cytosol] + ADP [cytosol] + H+ [cytosol] + Phosphate [cytosol]. Tetrapeptide (LalaDgluMdapDala) transport via ABC system (periplasm), encoded by PROKKA_01939 or PROKKA_01942.
- L-alanine-D-glutamate-meso-2,6-diaminoheptanedioate-D-alanine + ATP + UDP-N-acetylmuramate → ADP + H+ + Phosphate + UDP-N-acetylmuramoyl-L-alanyl-D-gamma-glutamyl-meso-2,6-diaminopimelate-D-alanine in the cytosol. UDP-N-acetylmuramate:L-alanyl-gamma-D-glutamyl-meso-diaminopimelate-D-alanine ligase, no gene assigned.
- H2O + UDP-N-acetylmuramoyl-L-alanyl-D-gamma-glutamyl-meso-2,6-diaminopimelate-D-alanine → D-Alanine + UDP-N-acetylmuramoyl-L-alanyl-D-gamma-glutamyl-meso-2,6-diaminopimelate in the cytosol. UDP-N-acetylmuramoyl-L-alanyl-D-gamma-glutamyl-meso-2,6-diaminopimelate-D-alanine L,D-carboxypeptidase, encoded by PROKKA_01534.